Pyruvate metabolism in an organism or community that the file does not name
Subsystem of ModelinRefCondition_ade (SystemsBioinformatics/cbmpy), a genome-scale metabolic model of an organism or community that the file does not name. It holds 5 reactions.
The model file names no subsystems; reactions are grouped by the subsystem or pathway that their identifiers have in BiGG, VMH, KEGG or MetaCyc, so a group may be only a fragment of its pathway.

1. D-Lactaldehyde_NAD+ oxidoreductase (glutathione-formylating) (LALDO)
   NAD+ + Reduced glutathione + D-Lactaldehyde <=> H+ + NADH + (R)-S-Lactoylglutathione  (cytosol)

2. D-lactate dehydrogenase (LDH_D), EC 1.1.1.28
   NAD+ + D-Lactate <=> H+ + NADH + Pyruvate  (cytosol)

3. acetate kinase (ACKr), EC 2.7.2.1, 2.7.2.15
   ATP + Acetate <=> ADP + Acetyl phosphate  (cytosol)

4. phosphotransacetylase (PTAr), EC 2.3.1.8
   Acetyl-CoA + Phosphate <=> CoA + Acetyl phosphate  (cytosol)

5. acetyl-CoA synthetase (ACS), EC 6.2.1.1
   ATP + CoA + Acetate => Diphosphate + Acetyl-CoA + AMP  (cytosol)